Folate biosynthesis in Desulfosporosinus meridiei DSM 13257
Subsystem of KBase model GCF_000231385.2, a genome-scale metabolic model of Desulfosporosinus meridiei DSM 13257. It holds 13 reactions and 10 genes.
The model file names no subsystems; reactions are grouped by the subsystem or pathway that their identifiers have in BiGG, VMH, KEGG or MetaCyc, so a group may be only a fragment of its pathway.

1. chorismate:L-glutamine aminotransferase (rxn01257_c0), EC 2.6.1.85
   L-Glutamine + Chorismate ⇌ L-Glutamate + ADC  (cytosol)
   Genes: DESMER_RS07140 or DESMER_RS12785

2. 7,8-dihydropteroate:L-glutamate ligase (ADP-forming) (rxn01603_c0), EC 6.3.2.12, 6.3.2.17
   ATP + L-Glutamate + Dihydropteroate → ADP + Phosphate + H+ + Dihydrofolate  (cytosol)
   Genes: DESMER_RS20260

3. Tetrahydrofolate:L-glutamate gamma-ligase (ADP-forming) (rxn00689_c0), EC 6.3.2.17
   ATP + L-Glutamate + Tetrahydrofolate → ADP + Phosphate + H+ + THF-L-glutamate  (cytosol)
   Genes: DESMER_RS20260

4. 4-amino-4-deoxychorismate pyruvate-lyase (rxn03841_c0), EC 4.1.3.38
   ADC → Pyruvate + H+ + ABEE  (cytosol)
   Genes: DESMER_RS12790

5. 2-amino-4-hydroxy-6-hydroxymethyl-7,8-dihydropteridine-diphosphate:4-aminobenzoate 2-amino-4-hydroxydihydropteridine-6-methenyltransferase (rxn02201_c0), EC 2.5.1.15
   ABEE + 2-Amino-4-hydroxy-6-hydroxymethyl-7-8-dihydropteridinediphosphate → PPi + H+ + Dihydropteroate  (cytosol)
   Genes: DESMER_RS00375

6. 2-amino-4-hydroxy-6-hydroxymethyl-7,8-dihydropteridine:4-aminobenzoate 2-amino-4-hydroxydihydropteridine-6-methenyltransferase (rxn02200_c0), EC 2.5.1.15
   ABEE + 6-hydroxymethyl dihydropterin ⇌ H2O + Dihydropteroate  (cytosol)
   Genes: DESMER_RS00375

7. GTP 8,9-hydrolase (rxn00302_c0), EC 3.5.4.16
   H2O + GTP → Formamidopyrimidine nucleoside triphosphate  (cytosol)
   Genes: DESMER_RS12545

8. formamidopyrimidine nucleoside triphosphate amidohydrolase (rxn03419_c0), EC 3.5.4.16
   H2O + Formamidopyrimidine nucleoside triphosphate ⇌ Formate + H+ + 2,5-Diaminopyrimidine nucleoside triphosphate  (cytosol)
   Genes: DESMER_RS12545

9. 2,5-Diaminopyrimidine nucleoside triphosphate mutase (rxn03421_c0), EC 3.5.4.16
   2,5-Diaminopyrimidine nucleoside triphosphate ⇌ 2,5-Diamino-6-(5'-triphosphoryl-3',4'-trihydroxy-2'-oxopentyl)- amino-4-oxopyrimidine  (cytosol)
   Genes: DESMER_RS12545

10. 2-Amino-4-hydroxy-6-(erythro-1,2,3-trihydroxypropyl) dihydropteridine triphosphate hydrolase (rxn03174_c0), EC 3.5.4.16
   2,5-Diamino-6-(5'-triphosphoryl-3',4'-trihydroxy-2'-oxopentyl)- amino-4-oxopyrimidine → H2O + 7,8-Dihydroneopterin 3'-triphosphate  (cytosol)
   Genes: DESMER_RS12545

11. 2-Amino-4-hydroxy-6-(erythro-1,2,3-trihydroxypropyl) dihydropteridine triphosphate phosphohydrolase (alkaline optimum) (rxn03167_c0), EC 3.1.3.1
   3 H2O + 7,8-Dihydroneopterin 3'-triphosphate → 3 Phosphate + 3 H+ + Dihydroneopterin  (cytosol)
   Genes: DESMER_RS02365 or DESMER_RS00370

12. 2-amino-4-hydroxy-6-(D-erythro-1,2,3-trihydroxypropyl)-7,8-dihydropteridine glycolaldehyde-lyase (rxn02504_c0), EC 4.1.2.25
   Dihydroneopterin ⇌ Glycolaldehyde + 6-hydroxymethyl dihydropterin  (cytosol)
   Genes: DESMER_RS00380

13. ATP:2-amino-4-hydroxy-6-hydroxymethyl-7,8-dihydropteridine 6'-pyrophosphotransferase (rxn02503_c0), EC 2.7.6.3
   ATP + 6-hydroxymethyl dihydropterin ⇌ AMP + H+ + 2-Amino-4-hydroxy-6-hydroxymethyl-7-8-dihydropteridinediphosphate  (cytosol)
   Genes: DESMER_RS00385